pinoresinol degradation in an organism or community that the file does not name
Subsystem of SRR22360817_bin.11 (ParkinsonLab/Chicken_microbiome), a genome-scale metabolic model of an organism or community that the file does not name. It holds 5 reactions and 2 genes.
The model file names no subsystems; reactions are grouped by the subsystem or pathway that their identifiers have in BiGG, VMH, KEGG or MetaCyc, so a group may be only a fragment of its pathway.

reaction | equation | compartment | EC | gene rule | PMID
rxn02141_c0: 3-oxoadipate:NAD+ oxidoreductase | H+ + NADH + Maleylacetate => NAD + 3-Oxoadipate | cytosol | 1.3.1.32 | k141_10437_6814_5387 | -
rxn02142_c0: 3-oxoadipate:NADP+ oxidoreductase | H+ + NADPH + Maleylacetate => NADP + 3-Oxoadipate | cytosol | 1.3.1.32 | k141_10437_6814_5387 | -
rxn03969_c0: vanillin:NAD oxidoreductase | H2O + NAD + Vanillin => 2 H+ + NADH + Vanillate | cytosol | 1.2.1.67 | k141_10437_6817_5390 | -
rxn12681_c0: Vanillin: NAD oxidoreductase (34dhbald) | H2O + NAD + Protocatechualdehyde <=> H+ + NADH + Protocatechuate | cytosol | 1.2.1.67 | k141_10437_6817_5390 | -
rxn16086_c0: maleylacetate reductase | H+ + NADH + 5-Methylmaleylacetate => NAD + 2-Methyl-3-oxoadipate | cytosol | 1.3.1.32 | k141_10437_6814_5387 | -

Genes: k141_10437_6814_5387, k141_10437_6817_5390